One subsystem of AGORA 1.03 Staphylococcus cohnii hu-01, a genome-scale metabolic model of Staphylococcus cohnii hu-01: 22 reactions and 34 genes.

reaction | equation | compartment | EC | gene rule | PMID
aspartate kinase, irreversible | L-aspartate(1-) + ATP → 4-Phospho-L-aspartate + ADP | cytosol | - | (g.213837.CDS.1127 or g.213837.CDS.4359) or g.213837.CDS.2903 | -
aspartate-semialdehyde dehydrogenase | L-Aspartate 4-semialdehyde + NADP+ + phosphate ⇌ 4-Phospho-L-aspartate + H+ + NADPH | cytosol | 1.2.1.11 | (g.213837.CDS.4622 or g.213837.CDS.4687) or (g.213837.CDS.4687 or g.213837.CDS.4622) | -
choline dehydrogenase | Choline + NAD+ → betaine aldehyde + H+ + NADH | cytosol | 1.1.1, 1.1.1.1 | g.213837.CDS.4605 or g.213837.CDS.1071 or g.213837.CDS.849 or g.213837.CDS.1565 | -
L-Serine hydro-lyase (adding homocysteine) | Hydrogen sulfide + L-serine → L-cysteine + H2O | cytosol | - | g.213837.CDS.376 | -
pro-D[c]:oxygen oxidoreductase (deaminating) | O2 + D-proline → 1-pyrroline-2-carboxylate + Hydrogen peroxide + H+ | cytosol | - | g.213837.CDS.4869 | -
Glycine Hydroxymethyltransferase, Reversible | L-serine + 5,6,7,8-Tetrahydrofolate ⇌ Glycine + H2O + 5,10-Methylenetetrahydrofolate | cytosol | 2.1.2.1 | g.213837.CDS.4299 | -
glycine-cleavage complex | Glycine + H+ + Lipoylprotein → S-Aminomethyldihydrolipoylprotein + CO2 | cytosol | 1.4.4.2 | (g.213837.CDS.2654 or g.213837.CDS.2541) or g.213837.CDS.2215 | -
glycine cleavage complex | S-Aminomethyldihydrolipoylprotein + 5,6,7,8-Tetrahydrofolate → Dihydrolipolprotein + 5,10-Methylenetetrahydrofolate + Ammonium | cytosol | 2.1.2.10 | (g.213837.CDS.374 and g.213837.CDS.2402) or g.213837.CDS.5157 | -
glycine-cleavage complex | Dihydrolipolprotein + NAD+ → H+ + Lipoylprotein + NADH | cytosol | 1.8.1.4 | (unknown gene and g.213837.CDS.374) or (g.213837.CDS.2215 and (g.213837.CDS.2654 or g.213837.CDS.2541) and g.213837.CDS.374) | -
glycine C-acetyltransferase | Acetyl-CoA + Glycine ⇌ L-2-amino-3-oxobutanoic acid + CoA | cytosol | 2.3.1.29, 2.3.1.37 | g.213837.CDS.4205 | -
glycerate dehydrogenase | H+ + 3-hydroxypyruvate + NADH ⇌ D-glycerate + NAD+ | cytosol | - | (g.213837.CDS.4560 or g.213837.CDS.243) or (g.213837.CDS.243 or g.213837.CDS.4560) or (g.213837.CDS.243 or g.213837.CDS.4560) | -
Glycerate dehydrogenase (NADP) | H+ + 3-hydroxypyruvate + NADPH ⇌ D-glycerate + NADP+ | cytosol | - | (g.213837.CDS.243 or g.213837.CDS.4560) or (g.213837.CDS.4560 or g.213837.CDS.243) | -
homoserine dehydrogenase (NADH) | L-homoserine + NAD+ ⇌ L-Aspartate 4-semialdehyde + H+ + NADH | cytosol | - | (g.213837.CDS.1902 or g.213837.CDS.5154 or g.213837.CDS.2263) or (g.213837.CDS.2263 or g.213837.CDS.5154 or g.213837.CDS.1902) | -
homoserine dehydrogenase (NADPH) | L-homoserine + NADP+ ⇌ L-Aspartate 4-semialdehyde + H+ + NADPH | cytosol | 1.1.1.3 | (g.213837.CDS.5154 or g.213837.CDS.2263 or g.213837.CDS.1902) or (g.213837.CDS.1902 or g.213837.CDS.5154 or g.213837.CDS.2263) | -
homoserine kinase | ATP + L-homoserine → ADP + H+ + O-phosphonato-L-homoserine(2-) | cytosol | 2.7.1.39 | g.213837.CDS.5299 | -
Threonine Synthase | H2O + O-phosphonato-L-homoserine(2-) → phosphate + L-threonine | cytosol | 4.2.3.1 | g.213837.CDS.5094 | -
L-threonine dehydrogenase | NAD+ + L-threonine → L-2-amino-3-oxobutanoic acid + H+ + NADH | cytosol | 1.1.1.103 | g.213837.CDS.4848 or g.213837.CDS.4848 | -
L-Threonine Deaminase | L-threonine → 2-Oxobutanoate + Ammonium | cytosol | 4.3.1.19 | g.213837.CDS.3965 or g.213837.CDS.1085 | -
3-Phospho-D-glycerateNAD+ 2-oxidoreductase | 3-Phospho-D-glycerate + NAD+ ⇌ 3-phosphonatooxypyruvate(3-) + H+ + NADH | cytosol | - | g.213837.CDS.419 | -
Phosphoserine Transaminase | 3-phosphonatooxypyruvate(3-) + L-glutamate(1-) → 2-Oxoglutarate + O-Phospho-L-serine | cytosol | 2.6.1.52 | g.213837.CDS.547 | -
sarcosine oxidase | H2O + O2 + Sarcosine → formaldehyde + Glycine + Hydrogen peroxide | cytosol | 1.5.3.1 | unknown gene and (g.213837.CDS.3848 or g.213837.CDS.3165) | -
d_Serine deaminase | D-serine → Ammonium + pyruvate | cytosol | 4.3.1.18 | g.213837.CDS.1758 | -

Genes: g.213837.CDS.4622, g.213837.CDS.4687, g.213837.CDS.1127, g.213837.CDS.4359, g.213837.CDS.2903, g.213837.CDS.4605, g.213837.CDS.1071, g.213837.CDS.849, g.213837.CDS.1565, g.213837.CDS.376, g.213837.CDS.4869, g.213837.CDS.2654, g.213837.CDS.2541, g.213837.CDS.2215, g.213837.CDS.374, g.213837.CDS.2402, g.213837.CDS.5157, g.213837.CDS.4299, g.213837.CDS.4205, g.213837.CDS.4560, g.213837.CDS.243, g.213837.CDS.1902, g.213837.CDS.5154, g.213837.CDS.2263, g.213837.CDS.5299, g.213837.CDS.419, g.213837.CDS.547, g.213837.CDS.3848, g.213837.CDS.3165, g.213837.CDS.1758, g.213837.CDS.4848, g.213837.CDS.3965, g.213837.CDS.1085, g.213837.CDS.5094

Subsystem: Glycine, serine, alanine, and threonine metabolism